One subsystem of AGORA2 Enterococcus faecalis 182970, a genome-scale metabolic model of Enterococcus faecalis 182970, version 2.01: 16 reactions and 12 genes.

- cytosine + Water + proton → Ammonium + uracil in the cytosol. Cytosine Deaminase (EC 3.5.4.1), encoded by Q9I_RS13835 or Q9I_RS07480 or Q9I_RS13780 or Q9I_RS07475.
- hydrogenphosphate + Uridine ⇌ alpha-D-Ribose 1-phosphate + uracil in the cytosol. Pyrimidine-Nucleoside Phosphorylase (Uracil) (EC 2.4.2.2, 2.4.2.3), encoded by Q9I_RS16965.
- cytosine + alpha-D-Ribose 1-phosphate ⇌ Cytidine + hydrogenphosphate in the cytosol. pyrimidine nucleoside phosphorylase cytosine (EC 2.4.2.2), encoded by Q9I_RS16965.
- Cytidine + Water + proton → Ammonium + Uridine in the cytosol. Cytidine Deaminase (EC 3.5.4.5), encoded by Q9I_RS16975.
- dCMP + Water + proton ⇌ dUMP + Ammonium in the cytosol. DCMP Deaminase (EC 3.5.4.12), encoded by Q9I_RS09420.
- dUMP + Water → Deoxyuridine + hydrogenphosphate in the cytosol. 5-Nucleotidase (dUMP) (EC 3.1.3.5, 3.1.3.89), encoded by Q9I_RS16660.
- (S)-dihydroorotate + Nicotinamide adenine dinucleotide → proton + Nicotinamide adenine dinucleotide - reduced + Orotate in the cytosol. NAD dependent dihydoorotic acid dehydrogenase, encoded by 1151194.3.153_10.peg or 1151194.3.154_11.peg.
- 5,6-dihydrouracil + Water → N-carbamoyl-beta-alaninate + proton in the cytosol. Dihydropyrimidinase (5, 6-Dihydrouracil) (EC 3.5.2.2), encoded by Q9I_RS09875.
- 5,6-dihydrothymine + Water → 3-Ureidoisobutyrate + proton in the cytosol. Dihydropyrimidinase (Dihydrothymine) (EC 3.5.2.2), encoded by Q9I_RS09875.
- dUTP + Water → dUMP + proton + Diphosphate in the cytosol. DUTP Diphosphatase (EC 3.6.1.-, 3.6.1.23, 3.6.1.9), encoded by Q9I_RS16570.
- 5-Methylcytosine + Water + proton → Ammonium + Thymine in the cytosol. 5-Methylcytosine aminohydrolase (EC 3.5.4.1), encoded by Q9I_RS13835 or Q9I_RS13780 or Q9I_RS07475 or Q9I_RS07480.
- Water + UMP → hydrogenphosphate + Uridine in the cytosol. 5-Nucleotidase (UMP) (EC 3.1.3.5), encoded by Q9I_RS16660.
- dCMP + Water → Deoxycytidine + hydrogenphosphate in the cytosol. 5-Nucleotidase (dCMP) (EC 3.1.3.5, 3.1.3.89), encoded by Q9I_RS16660.
- Deoxycytidine + Water + proton → Deoxyuridine + Ammonium in the cytosol. Deoxycytidine Deaminase (EC 3.5.4.5), encoded by Q9I_RS16975.
- CMP + Water → Cytidine + hydrogenphosphate in the cytosol. 5-Nucleotidase (CMP) (EC 3.1.3.5, 3.1.3.91), encoded by Q9I_RS16660.
- dTMP + Water → hydrogenphosphate + Thymidine in the cytosol. 5-Nucleotidase (dTMP) (EC 3.1.3.35, 3.1.3.5, 3.1.3.89), encoded by Q9I_RS16660.

Genes: Q9I_RS13835, Q9I_RS07480, Q9I_RS13780, Q9I_RS07475, Q9I_RS16975, Q9I_RS09420, 1151194.3.153_10.peg, 1151194.3.154_11.peg, Q9I_RS09875, Q9I_RS16570, Q9I_RS16660, Q9I_RS16965

Subsystem: Pyrimidine catabolism